Kavšček2015 - Genome-scale metabolic model of Yarrowia lipolytica (iMK735) (27410/group-assingment-team-10): Transport  Mitochondrial
Organism: Yarrowia lipolytica CLIB122
100 reactions and 11 genes.

1. 2 Dehydro 3 deoxy D arabino heptonate7 phohsphate mitochondrial transport via diffusion (2DDA7Ptm)
   2 Dehydro 3 deoxy D arabino heptonate 7 phosphate [cytosol] <=> 2 Dehydro 3 deoxy D arabino heptonate 7 phosphate [mitochondria]

2. 2 Dehydropantoate mitochondrial transport (2DHPtm)
   2 Dehydropantoate [cytosol] <=> 2 Dehydropantoate [mitochondria]

3. 2 methylcitrate mitochondrial transport via diffusion (2MCITtm)
   2 Methylcitrate [cytosol] <=> 2 Methylcitrate [mitochondria]

4. 2 Octaprenyl 6 methoxyprenol mitochondrial transport (2OMPH_5tm)
   2 Octaprenyl 6 methoxyphenol 5 repeating units [cytosol] <=> 2 Octaprenyl 6 methoxyphenol 5 repeating units [mitochondria]

5. 2 oxoadipate transport out of mitochondria via diffusion (2OXOADPtim)
   2 Oxoadipate [mitochondria] => 2 Oxoadipate [cytosol]

6. 3 4 hydroxyphenyl pyruvate mitochondrial transport via proton symport (34HPPt2m)
   3 4 Hydroxyphenyl pyruvate [cytosol] + H [cytosol] <=> 3 4 Hydroxyphenyl pyruvate [mitochondria] + H [mitochondria]

7. 2 Isopropylmalate transport diffusion mitochondrial (3C3HMPtm)
   3 Carboxy 3 hydroxy 4 methylpentanoate [cytosol] <=> 3 Carboxy 3 hydroxy 4 methylpentanoate [mitochondria]

8. 3 Carboxy 4 methyl 2 oxopentanoate transport diffusion mitochondrial (3C4MOPtm)
   3 Carboxy 4 methyl 2 oxopentanoate [cytosol] <=> 3 Carboxy 4 methyl 2 oxopentanoate [mitochondria]

9. 3 methyl 2 oxobutanoate transport diffusion mitochondrial (3MOBtm)
   3 Methyl 2 oxobutanoate [cytosol] <=> 3 Methyl 2 oxobutanoate [mitochondria]

10. 3 Methyl 2 oxopentanoate transport diffusion mitochondrial (3MOPtm)
   S 3 Methyl 2 oxopentanoate [cytosol] <=> S 3 Methyl 2 oxopentanoate [mitochondria]

11. 3 Octaprenyl 4 hydroxybenzoate mitochondrial transport (3OPHB_5tm)
   3 Hexaprenyl 4 hydroxybenzoate [cytosol] <=> 3 Hexaprenyl 4 hydroxybenzoate [mitochondria]

12. 4 aminobutanal mitochondrial transport via diffusion (4ABUTNtm)
   4 Aminobutanal [cytosol] <=> 4 Aminobutanal [mitochondria]

13. 4 aminobutanoate mitochondrial transport via diffusion (4ABUTtm)
   4 Aminobutanoate [cytosol] <=> 4 Aminobutanoate [mitochondria]

14. 4 Aminobenzoate mitochondrial transport via diffusion (4ABZtm)
   4 Aminobenzoate [cytosol] <=> 4 Aminobenzoate [mitochondria]

15. 4 hydroxy 2 oxoglutarate mitochondrial transport via diffusion (4H2OGLTtm)
   4 Hydroxy 2 oxoglutarate [cytosol] <=> 4 Hydroxy 2 oxoglutarate [mitochondria]

16. 4 Hydroxybenzoate mitochondrial transport (4HBZtm)
   4 Hydroxybenzoate [cytosol] <=> 4 Hydroxybenzoate [mitochondria]

17. trans 4 hydroxy L proline mitochondrial transport via diffusion (4HPRO_LTtm)
   trans 4 Hydroxy L proline [cytosol] <=> trans 4 Hydroxy L proline [mitochondria]

18. 5 Aminolevulinate mitochondrial transport (5AOPtm)
   5 Amino 4 oxopentanoate [cytosol] <=> 5 Amino 4 oxopentanoate [mitochondria]

19. 5 Methyltetrahydrofolate mitochondrial transport via diffusion (5MTHFtm)
   5 Methyltetrahydrofolate [cytosol] <=> 5 Methyltetrahydrofolate [mitochondria]

20. O acetylcarnintine transport into mitochondria via diffusion (ACRNtm)
   O Acetylcarnitine [cytosol] => O Acetylcarnitine [mitochondria]

21. acetate transport mitochondrial (ACtm)
   Acetate [cytosol] <=> Acetate [mitochondria]

22. adenine reversible transport mitochondria (ADEtm)
   Adenine [cytosol] <=> Adenine [mitochondria]

23. S adenosyl L homocysteine reversible transport mitochondrial (AHCYStm)
   S Adenosyl L homocysteine [cytosol] <=> S Adenosyl L homocysteine [mitochondria]

24. S Adenosyl L methionine reversible transport mitochondrial (AMETtm)
   S Adenosyl L methionine [cytosol] <=> S Adenosyl L methionine [mitochondria]

25. arginine mitochondrial transport via proton symport (ARGt2m)
   L Arginine [cytosol] + H [cytosol] <=> L Arginine [mitochondria] + H [mitochondria]

26. asparagine mitochondrial transport via proton transport (ASNt2m)
   L Asparagine [cytosol] + H [cytosol] <=> L Asparagine [mitochondria] + H [mitochondria]

27. aspartate mitochondrial transport via proton symport (ASPt2m)
   L Aspartate [cytosol] + H [cytosol] <=> L Aspartate [mitochondria] + H [mitochondria]

28. ADPATP transporter mitochondrial (ATPtm_H)
   ADP [cytosol] + H [cytosol] + ATP [mitochondria] => ATP [cytosol] + ADP [mitochondria] + H [mitochondria]
   Genes: YALI0A10659g or YALI0F19712g

29. citrate transport mitochondrial (CITtbm)
   Citrate [cytosol] + Phosphoenolpyruvate [mitochondria] <=> Phosphoenolpyruvate [cytosol] + Citrate [mitochondria]
   Genes: YALI0F26323g

30. citrate transport mitochondrial (CITtam)
   Citrate [cytosol] + L Malate [mitochondria] <=> L Malate [cytosol] + Citrate [mitochondria]
   Genes: YALI0F26323g

31. citrate transport mitochondrial (CITtcm)
   Citrate [cytosol] + Isocitrate [mitochondria] <=> Isocitrate [cytosol] + Citrate [mitochondria]
   Genes: YALI0F26323g

32. dicarboxylate transport mitochondrial (DICtm)
   L Malate [cytosol] + Succinate [mitochondria] <=> Succinate [cytosol] + L Malate [mitochondria]
   Genes: YALI0B03344g

33. malate transport mitochondrial (MALtm)
   L Malate [cytosol] + Phosphate [mitochondria] <=> Phosphate [cytosol] + L Malate [mitochondria]
   Genes: YALI0B03344g

34. succinate transport mitochondrial (SUCCtm)
   Succinate [cytosol] + Phosphate [mitochondria] => Phosphate [cytosol] + Succinate [mitochondria]
   Genes: YALI0B03344g

35. succinate fumarate transport mitochondrial (SUCFUMtm)
   Succinate [cytosol] + Fumarate [mitochondria] => Fumarate [cytosol] + Succinate [mitochondria]
   Genes: YALI0E34672g

36. CMP transport diffusion mitochondrial (CMPtm)
   CMP [cytosol] <=> CMP [mitochondria]

37. CO2 transport diffusion mitochondrial (CO2tm)
   CO2 [cytosol] <=> CO2 [mitochondria]

38. carnithine acetylcarnithine carrier mitochondrial (CRNCARtm)
   O Acetylcarnitine [cytosol] + L Carnitine [mitochondria] => L Carnitine [cytosol] + O Acetylcarnitine [mitochondria]
   Genes: YALI0C02431g

39. L carnitine transport out of mitochondria via diffusion (CRNtim)
   L Carnitine [mitochondria] => L Carnitine [cytosol]

40. dihydroxyacetone phosphate transport mitochondrial (DHAPtm)
   Dihydroxyacetone phosphate [mitochondria] => Dihydroxyacetone phosphate [cytosol]

41. dihydrofolate reversible mitochondrial transport (DHFtm)
   7 8 Dihydrofolate [cytosol] <=> 7 8 Dihydrofolate [mitochondria]

42. dhnpt mitochondrial transport (DHNPTtm), EC 5.1.99.
   Dihydroneopterin [cytosol] <=> Dihydroneopterin [mitochondria]

43. Dihydropteroate mitochondrial transport via diffusion (DHPTtm)
   Dihydropteroate [cytosol] <=> Dihydropteroate [mitochondria]

44. D lactate transport mitochondrial (D_LACtm)
   H [cytosol] + D Lactate [cytosol] <=> H [mitochondria] + D Lactate [mitochondria]

45. L erythro 4 hydroxyglutamate mitochondrial transport via diffusion (E4HGLUtm)
   L erythro 4 Hydroxyglutamate [cytosol] <=> L erythro 4 Hydroxyglutamate [mitochondria]

46. D erythrose 4 phosphate mtiochondrial transport via diffusion (E4Ptm)
   D Erythrose 4 phosphate [cytosol] <=> D Erythrose 4 phosphate [mitochondria]

47. ethanol transport to mitochondria diffusion (ETOHtm)
   Ethanol [cytosol] <=> Ethanol [mitochondria]

48. fatty acyl ACP mitochondrial transport (FA120ACPtm)
   Dodecanoyl ACP n C120ACP [mitochondria] => Dodecanoyl ACP n C120ACP [cytosol]

49. fatty acyl ACP mitochondrial transport (FA140ACPtm)
   Myristoyl ACP n C140ACP [mitochondria] => Myristoyl ACP n C140ACP [cytosol]

50. fatty acyl ACP mitochondrial transport (FA141ACPtm)
   cis tetradec 7 enoyl acyl carrier protein n C141 [mitochondria] => cis tetradec 7 enoyl acyl carrier protein n C141 [cytosol]

51. fatty acyl ACP mitochondrial transport (FA160ACPtm)
   Palmitoyl ACP n C160ACP [mitochondria] => Palmitoyl ACP n C160ACP [cytosol]

52. fatty acyl ACP mitochondrial transport (FA161ACPtm)
   cis hexadec 9 enoyl acyl carrier protein n C161 [mitochondria] => cis hexadec 9 enoyl acyl carrier protein n C161 [cytosol]

53. fatty acyl ACP mitochondrial transport (FA180ACPtm)
   Octadecanoyl ACP n C180ACP [mitochondria] => Octadecanoyl ACP n C180ACP [cytosol]

54. fatty acyl ACP mitochondrial transport (FA181ACPtm)
   cis octadec 11 enoyl acyl carrier protein n C181 [mitochondria] => cis octadec 11 enoyl acyl carrier protein n C181 [cytosol]

55. fatty acyl ACP mitochondrial transport (FA182ACPtm)
   Octadecynoyl ACP n C182ACP [mitochondria] => Octadecynoyl ACP n C182ACP [cytosol]

56. FADFMN antiport (FADFMNtm)
   Flavin adenine dinucleotide oxidized [cytosol] + FMN [mitochondria] => FMN [cytosol] + Flavin adenine dinucleotide oxidized [mitochondria]
   Genes: YALI0A16863g

57. formate mitochondrial transport (FORtm)
   Formate [mitochondria] => Formate [cytosol]

58. glycoaldehyde mitochondrial transport (GCALDtm)
   Glycolaldehyde [cytosol] <=> Glycolaldehyde [mitochondria]

59. L glutamate reversible transport via proton symport mitochondrial (GLUt2m)
   L Glutamate [cytosol] + H [cytosol] <=> L Glutamate [mitochondria] + H [mitochondria]

60. L glutamate transport into mitochondria via hydroxide ion antiport (GLUt5m)
   L Glutamate [cytosol] + hydroxide ion [mitochondria] => hydroxide ion [cytosol] + L Glutamate [mitochondria]

61. phosphate transport via hydroxide ion symport mitochondrial (PIt5m)
   Phosphate [cytosol] + hydroxide ion [mitochondria] <=> hydroxide ion [cytosol] + Phosphate [mitochondria]
   Genes: YALI0C05753g

62. glycerol 3 phosphate shuttle (GLYC3Ptm)
   Glycerol 3 phosphate [cytosol] => Glycerol 3 phosphate [mitochondria]

63. glycine mitochondrial transport via proton symport (GLYt2m)
   Glycine [cytosol] + H [cytosol] <=> Glycine [mitochondria] + H [mitochondria]

64. guanosine mitochondrial transport via proton symport (GSNt2m)
   Guanosine [cytosol] + H [cytosol] <=> Guanosine [mitochondria] + H [mitochondria]

65. guanine mitochondrial transport via diffusion (GUAtm)
   Guanine [cytosol] <=> Guanine [mitochondria]

66. H2O transport mitochondrial (H2Otm)
   H2O [cytosol] <=> H2O [mitochondria]

67. histidine mitochondrial transport via proton symport (HISt2m)
   H [mitochondria] + L Histidine [mitochondria] <=> H [cytosol] + L Histidine [cytosol]

68. Hydroxymethylglutaryl CoA reversible mitochondrial transport (HMGCOAtm)
   Hydroxymethylglutaryl CoA [cytosol] <=> Hydroxymethylglutaryl CoA [mitochondria]

69. indole 3 acetaldehyde mitochondrial transport via diffusion (ID3ACALDtm)
   Indole 3 acetaldehyde [cytosol] <=> Indole 3 acetaldehyde [mitochondria]

70. indole 3 acetate mitochondrial transport via diffusion (IND3ACtm)
   Indole 3 acetate [cytosol] <=> Indole 3 acetate [mitochondria]

71. Lysine mitochondrial transport via proton symport (LYSt2m)
   H [cytosol] + L Lysine [cytosol] <=> H [mitochondria] + L Lysine [mitochondria]

72. methionine mitochondrial transport via proton symport (METt2m)
   H [mitochondria] + L Methionine [mitochondria] <=> H [cytosol] + L Methionine [cytosol]

73. 5 10 Methylenetetrahydrofolate transport diffusion mitochondrial (MLTHFtm)
   5 10 Methylenetetrahydrofolate [cytosol] <=> 5 10 Methylenetetrahydrofolate [mitochondria]

74. NH3 mitochondrial transport (NH4tm)
   Ammonium [cytosol] <=> Ammonium [mitochondria]

75. NMN mitochondrial transport via proton symport (NMNt2m)
   H [cytosol] + NMN [cytosol] <=> H [mitochondria] + NMN [mitochondria]

76. O2 transport diffusion (O2tm)
   O2 [cytosol] <=> O2 [mitochondria]

77. oxaloacetate transport mitochondrial (OAAt2m)
   H [cytosol] + Oxaloacetate [cytosol] <=> H [mitochondria] + Oxaloacetate [mitochondria]
   Genes: YALI0E04048g

78. all trans Octaprenyl diphosphate (OCTDP_5tm)
   all trans Octaprenyl diphosphate 5 repeating units [cytosol] <=> all trans Octaprenyl diphosphate 5 repeating units [mitochondria]

79. ornithine mitochondrial transport via proton antiport (ORNt3m)
   H [cytosol] + Ornithine [mitochondria] <=> Ornithine [cytosol] + H [mitochondria]
   Genes: YALI0D06798g

80. 2 oxodicarboylate transporter mitochondrial (OXO2Ctm)
   Oxaloglutarate [cytosol] + 2 Oxoglutarate [mitochondria] <=> 2 Oxoglutarate [cytosol] + Oxaloglutarate [mitochondria]
   Genes: YALI0D02629g

81. panthetheine 4 phosphate reversible mitochondrial transport (PAN4Ptm)
   Pantetheine 4 phosphate [cytosol] <=> Pantetheine 4 phosphate [mitochondria]

82. pantothenate mitochondrial transport (PANTtm)
   R Pantoate [cytosol] <=> R Pantoate [mitochondria]

83. Adenosine 3 5 bisphosphate mitochondrial transport (PAPtm)
   Adenosine 3 5 bisphosphate [cytosol] <=> Adenosine 3 5 bisphosphate [mitochondria]

84. phosphatidate reversible transport mitochondrial yeast specific (PAtm_SC)
   Phosphatidate yeast specific [cytosol] <=> Phosphatidate yeast specific [mitochondria]

85. phosphatidylethanolamine mitochondrial transport yeast specific (PEtm_SC)
   phosphatidylethanolamine yeast specific [cytosol] <=> phosphatidylethanolamine yeast specific [mitochondria]

86. Phenylalanine mitochondrial transport via proton symport (PHEt2m)
   H [mitochondria] + L Phenylalanine [mitochondria] <=> H [cytosol] + L Phenylalanine [cytosol]

87. phosphate transporter mitochondrial (PIt2m)
   H [cytosol] + Phosphate [cytosol] <=> H [mitochondria] + Phosphate [mitochondria]
   Genes: YALI0C05753g

88. protoporphyrinogen IX mitochondrial transport (PPPG9tm)
   Protoporphyrinogen IX [cytosol] <=> Protoporphyrinogen IX [mitochondria]

89. L proline transport mitochondrial (PROtm)
   L Proline [cytosol] <=> L Proline [mitochondria]

90. PRPP reversible transport mitochondrial (PRPPtm)
   5 Phospho alpha D ribose 1 diphosphate [cytosol] <=> 5 Phospho alpha D ribose 1 diphosphate [mitochondria]

91. phosphatidylserine mitochondrial transport yeast specific (PStm_SC)
   phosphatidylserine yeast specific [cytosol] <=> phosphatidylserine yeast specific [mitochondria]

92. pyruvate mitochondrial transport via proton symport (PYRt2m)
   H [cytosol] + Pyruvate [cytosol] <=> H [mitochondria] + Pyruvate [mitochondria]

93. Quinolinate reversible mitochondrial transport (QULNtm)
   Quinolinate [cytosol] <=> Quinolinate [mitochondria]

94. Riboflavin reversible mitochondrial transport (RIBFLVtm)
   Riboflavin [cytosol] <=> Riboflavin [mitochondria]

95. serine mitochondrial transport via proton symport (SERt2m)
   H [cytosol] + L Serine [cytosol] <=> H [mitochondria] + L Serine [mitochondria]

96. 5 6 7 8 Tetrahydrofolate transport diffusion mitochondrial (THFtm)
   5 6 7 8 Tetrahydrofolate [cytosol] <=> 5 6 7 8 Tetrahydrofolate [mitochondria]

97. threonine mitochondrial transport via proton symport (THRt2m)
   H [cytosol] + L Threonine [cytosol] <=> H [mitochondria] + L Threonine [mitochondria]

98. tryptophan mitochondrial transport via proton symport (TRPt2m)
   H [cytosol] + L Tryptophan [cytosol] <=> H [mitochondria] + L Tryptophan [mitochondria]

99. tyrosine mitochondrial transport via proton symport (TYRt2m)
   H [cytosol] + L Tyrosine [cytosol] <=> H [mitochondria] + L Tyrosine [mitochondria]

100. Valine reversible mitochondrial transport via proton symport (VALt2m)
   H [cytosol] + L Valine [cytosol] <=> H [mitochondria] + L Valine [mitochondria]